One subsystem of AGORA2 Escherichia coli 99 0670, a genome-scale metabolic model of Escherichia coli 99 0670, version 2.01: 8 reactions and 9 genes.

1. CMP-N-acetylneuraminate:alpha-N-acetylneuraminyl-2,3-beta-D-galactoside alpha-2,8-N-acetylneuraminyltransferase
   CMP-N-acetyl-beta-neuraminate(2-) + alpha-N-acetylneuraminosyl-(2->3)-beta-D-galactosyl-(1->4)-beta-D-glucosylceramide(1-) ⇌ CMP + GD3 + proton  (cytosol)
   Genes: BC77_RS20435 or WP_000347215.1

2. CMP-N-acetylneuraminate:alpha-N-acetylneuraminyl-2,3-beta-D-galactoside alpha-2,8-N-acetylneuraminyltransferase
   alpha-N-Acetylneuraminyl-2,3-beta-D-galactosyl-R + CMP-N-acetyl-beta-neuraminate(2-) ⇌ alpha-N-Acetylneuraminyl-2,8-alpha-N-acetylneuraminyl-2,3-beta-D- galactosyl-R + CMP + proton  (cytosol)
   Genes: WP_000347215.1 or BC77_RS20435

3. Acylneuraminyl hydrolase
   N-acetylneuraminate + GT1b ⇌ GQ1 + Water  (cytosol)
   Genes: WP_000871478.1

4. Acylneuraminyl hydrolase
   N-acetylneuraminate + D-galactosyl-N-acylsphingosine + proton ⇌ N-Acetylneuraminyl-Galactosylceramide + Water  (cytosol)
   Genes: WP_000871478.1

5. beta-L-galactose-1-phosphate phosphohydrolase
   D-galactopyranose 1-phosphate + Water ⇌ L-Galactose + hydrogenphosphate  (cytosol)
   Genes: WP_001302045.1

6. Dolichyl-beta-D-mannosyl-phosphate dolichylphosphohydrolase
   Dolichyl phosphate D-mannose, human liver homolog + 10 Water ⇌ dolichyl phosphate(2-) + 10 proton + 10 D-Mannose  (cytosol)
   Genes: WP_001302384.1

7. D-Galactosyl-N-acetyl-D-galactosaminyl-(N-acetylneuraminyl)-D- galactosyl-D-glucosylceramide galactohydrolase
   ganglioside GM1 + Water ⇌ N-Acetyl-D-galactosaminyl-1,4-beta-N-acetylneuraminyl-2,3-alpha-D- galactosyl-1,4-beta-D-glucosylceramide + D-Galactose  (cytosol)
   Genes: WP_000177948.1 or BC77_RS20820

8. UDP-alpha-D-galactose:D-galactosyl-(1->4)-beta-D-glucosyl-R 3-beta-galactosyltransferase
   D-Galactosyl-1,4-beta-D-glucosyl-R + UDP-D-galactose(2-) ⇌ D-Galactosyl-1,3-beta-D-galactosyl-1,4-beta-D-glucosyl-R + proton + UDP  (cytosol)
   Genes: WP_000139661.1 or BC77_RS21800

Genes: BC77_RS20435, WP_000347215.1, WP_000871478.1, WP_001302045.1, WP_001302384.1, WP_000177948.1, BC77_RS20820, WP_000139661.1, BC77_RS21800

Subsystem: N-glycan degradation